Inorganic Ion Transport and Metabolism in an organism or community that the file does not name
Subsystem of SRR9205781.asm1 (Gibbons-Lab/2021_microbiome_course_data), a genome-scale metabolic model of an organism or community that the file does not name. It holds 54 reactions and 52 genes.
The model file names no subsystems; reactions are grouped by the subsystem or pathway that their identifiers have in BiGG, VMH, KEGG or MetaCyc, so a group may be only a fragment of its pathway.

reaction | equation | compartment | EC | gene rule | PMID
CAt6pp: Calcium / sodium antiporter (1:1) | Calcium [cytosol] + Sodium [periplasm] <-> Calcium [periplasm] + Sodium [cytosol] | several | - | k141_99_58 | -
CU2abcpp: Copper (Cu+2) ABC transporter (periplasm) | ATP [cytosol] + Copper [cytosol] + H2O [cytosol] -> ADP [cytosol] + Copper [periplasm] + H+ [cytosol] + Phosphate [cytosol] | several | 3.6.3.4 | k141_112_3 or k141_17_41 | -
DHBSZ3FEtonex: 23dhbsz3  Fe III import | 2-3-dihydroxybenzoylserine trimer-Fe-III [extracellular space] + H+ [periplasm] -> 2-3-dihydroxybenzoylserine trimer-Fe-III [periplasm] + H+ [cytosol] | several | - | k141_69_41 | -
DHBSZ3FEabcpp: 23dhbsz3 Fe III transport via ABC system periplasm | ATP [cytosol] + 2-3-dihydroxybenzoylserine trimer-Fe-III [periplasm] + H2O [cytosol] -> ADP [cytosol] + 2-3-dihydroxybenzoylserine trimer-Fe-III [cytosol] + H+ [cytosol] + Phosphate [cytosol] | several | - | k141_128_8 and k141_95_7 | -
FEDHBZS3R1: Fe3dhbzs3 Fe III reduction and offloading | FADH2 + 2 2-3-dihydroxybenzoylserine trimer-Fe-III -> 2 2-3-dihydroxybenzoylserine trimer + FAD + 2 Fe2+ + 4 H+ | cytosol | - | - | -
DHBZS3H: 23DHBS polymer hydrolase | 2-3-dihydroxybenzoylserine trimer + H2O -> 2-3-dihydroxybenzoylserine dimer + 2,3-dihydroxybenzoylserine + H+ | cytosol | - | - | -
DHBZS2H: 23DHBS polymer hydrolase | 2-3-dihydroxybenzoylserine dimer + H2O -> 2 2,3-dihydroxybenzoylserine + H+ | cytosol | - | - | -
FE2abcpp: Iron (II) transport via ABC system (periplasm) | ATP [cytosol] + Fe2+ [periplasm] + H2O [cytosol] -> ADP [cytosol] + Fe2+ [cytosol] + H+ [cytosol] + Phosphate [cytosol] | several | - | k141_22_150 or k141_27_199 | -
FE2t2pp: Iron (II) transport in via proton symport (periplasm) | Fe2+ [periplasm] + H+ [periplasm] -> Fe2+ [cytosol] + H+ [cytosol] | several | - | k141_102_18 | -
FE3DCITabcpp: Iron transport from ferric-dicitrate via ABC system (periplasm) | ATP [cytosol] + Fe(III)dicitrate [periplasm] + H2O [cytosol] -> ADP [cytosol] + 2 Citrate [cytosol] + Iron (Fe3+) [cytosol] + H+ [cytosol] + Phosphate [cytosol] | several | - | k141_128_9 or (k141_128_8 and k141_27_32) or (k141_128_8 and k141_95_7) | -
FEENTERabcpp: Fe-enterobactin transport via ABC system (periplasm) | ATP [cytosol] + Fe-enterobactin [periplasm] + H2O [cytosol] -> ADP [cytosol] + Fe-enterobactin [cytosol] + H+ [cytosol] + Phosphate [cytosol] | several | 3.6.3.34 | k141_128_8 and k141_95_7 | -
FEENTERR1: Fe-enterobactin reduction (Fe(III)-unloading) | FADH2 + 2 Fe-enterobactin -> 2 Enterochelin + FAD + 2 Fe2+ + 2 H+ | cytosol | - | - | -
FEENTERtex: Enterochelin transport (secretion periplasm) | Enterochelin [periplasm] + H+ [periplasm] -> Enterochelin [extracellular space] + H+ [cytosol] | several | - | - | -
FEROpp: Ferroxidase | 4 Fe2+ + 4 H+ + O2 -> 4 Iron (Fe3+) + 2 H2O | periplasm | 1.16.3.1 | - | -
FE3abcpp: Iron (III) transport via ABC system (periplasm to cytoplasm) | ATP [cytosol] + Iron (Fe3+) [periplasm] + H2O [cytosol] -> ADP [cytosol] + Iron (Fe3+) [cytosol] + H+ [cytosol] + Phosphate [cytosol] | several | 3.6.3.30 | k141_27_32 or k141_48_138 or (k141_27_32 and k141_59_30) | -
HG2abcpp: Mercury (Hg+2) ABC transporter (periplasm) | ATP [cytosol] + H2O [cytosol] + Mercury charged 2 [cytosol] -> ADP [cytosol] + H+ [cytosol] + Mercury charged 2 [periplasm] + Phosphate [cytosol] | several | - | k141_112_3 | -
MG2tpp: Magnesium (+2) transport in via diffusion | Magnesium [periplasm] -> Magnesium [cytosol] | several | - | k141_57_2 or k141_72_42 | -
MG2uabcpp: Magnesium (Mg+2) ABC transporter (ubtake, periplasm) | ATP [cytosol] + H2O [cytosol] + Magnesium [periplasm] -> ADP [cytosol] + H+ [cytosol] + Magnesium [cytosol] + Phosphate [cytosol] | several | 3.6.3.2 | k141_126_26 or k141_48_52 or (k141_72_42 and k141_74_17) | -
MNabc_1: Manganese Mn2 transport via ABC system periplasm | ATP [cytosol] + H2O [cytosol] + Manganese [periplasm] -> ADP [cytosol] + H+ [cytosol] + Manganese [cytosol] + Phosphate [cytosol] | several | 3.6.3.35 | k141_17_147 or k141_22_150 or k141_23_14 or k141_79_9 | -
NAt3_2pp: Sodium proton antiporter (H:NA is 2) (periplasm) | 2 H+ [periplasm] + Sodium [cytosol] -> 2 H+ [cytosol] + Sodium [periplasm] | several | - | k141_102_25 | -
NAt3pp: Sodium transport out via proton antiport (cytoplasm to periplasm) | H+ [periplasm] + Sodium [cytosol] -> H+ [cytosol] + Sodium [periplasm] | several | - | k141_123_21 or k141_3_7 or k141_60_105 or k141_96_26 | -
NH4tpp: Ammonia reversible transport (periplasm) | Ammonium [periplasm] <-> Ammonium [cytosol] | several | - | k141_89_65 (can also be spontaneous) | -
NO2t2rpp: Nitrite transport in via proton symport, reversible (periplasm) | H+ [periplasm] + Nitrite [periplasm] -> H+ [cytosol] + Nitrite [cytosol] | several | - | k141_132_36 | -
O2tpp: O2 transport via diffusion (periplasm) | O2 [periplasm] <-> O2 [cytosol] | several | - | none (spontaneous) | -
PIt2rpp: Phosphate reversible transport via symport (periplasm) | H+ [periplasm] + Phosphate [periplasm] -> H+ [cytosol] + Phosphate [cytosol] | several | - | k141_108_34 | -
PItpp: Phosphate export via facillated diffusion (periplasm) | Phosphate [cytosol] -> Phosphate [periplasm] | several | - | k141_126_13 | -
PIuabcpp: Phosphate transport via ABC system (uptake, periplasm) | ATP [cytosol] + H2O [cytosol] + Phosphate [periplasm] -> ADP [cytosol] + H+ [cytosol] + 2 Phosphate [cytosol] | several | 3.6.3.27 | k141_61_14 and k141_61_15 and k141_61_16 | -
SALCHS4FEabcpp: Salmochelin S4 Fe III transport via ABC system periplasm | ATP [cytosol] + H2O [cytosol] + Salmochelin-S4-Fe-III [periplasm] -> ADP [cytosol] + H+ [cytosol] + Phosphate [cytosol] + Salmochelin-S4-Fe-III [cytosol] | several | - | k141_128_8 and k141_95_7 | -
SALCHS4FER1: Salmochelin S4 Fe III reduction Fe III unloading | FADH2 + 2 Salmochelin-S4-Fe-III -> FAD + 2 Fe2+ + 4 H+ + 2 Salmochelin-S4 | cytosol | - | - | -
SALCHS4tex: Salmochelin S4 transport secretion periplasm | H+ [periplasm] + Salmochelin-S4 [periplasm] -> H+ [cytosol] + Salmochelin-S4 [extracellular space] | several | - | - | -
SELTt: Selenite transport via diffusion, cytosol | Selenite [extracellular space] <-> Selenite [cytosol] | several | - | - | -
SELabcpp: Selenatenate transport via ABC system (periplasm) | ATP [cytosol] + H2O [cytosol] + Selenate [periplasm] -> ADP [cytosol] + H+ [cytosol] + Phosphate [cytosol] + Selenate [cytosol] | several | - | k141_27_32 or k141_59_30 or k141_73_113 | -
SELt | Selenate [extracellular space] <-> Selenate [cytosol] | several | - | - | -
SELtpp: Selenate transport via proton symport (periplasm) | 2 H+ [periplasm] + Selenate [periplasm] -> 2 H+ [cytosol] + Selenate [cytosol] | several | - | k141_59_30 | -
SLNTabcpp: Selenite ABC transporter (periplasm) | ATP [cytosol] + H2O [cytosol] + Selenite [periplasm] -> ADP [cytosol] + H+ [cytosol] + Phosphate [cytosol] + Selenite [cytosol] | several | - | k141_59_30 | -
SLNTtpp: Selenite transport via proton symport (periplasm) | H+ [periplasm] + Selenite [periplasm] -> H+ [cytosol] + Selenite [cytosol] | several | - | k141_59_30 | -
SO4t2pp: Sulfate transport in via proton symport (periplasm to cytoplasm) | H+ [periplasm] + Sulfate [periplasm] -> H+ [cytosol] + Sulfate [cytosol] | several | - | k141_80_67 | -
SULabcpp: Sulfate transport via ABC system (periplasm) | ATP [cytosol] + H2O [cytosol] + Sulfate [periplasm] -> ADP [cytosol] + H+ [cytosol] + Phosphate [cytosol] + Sulfate [cytosol] | several | 3.6.3.25 | k141_118_8 or k141_59_30 or k141_61_15 or k141_73_113 or k141_87_56 or (k141_61_15 and k141_87_56) | -
TSULabcpp: Thiosulfate transport via ABC system (periplasm) | ATP [cytosol] + H2O [cytosol] + Thiosulfate [periplasm] -> ADP [cytosol] + H+ [cytosol] + Phosphate [cytosol] + Thiosulfate [cytosol] | several | 3.6.3.25 | k141_59_30 or k141_73_113 | -
CD2abcpp: Cadmium (Cd+2) ABC transporter (periplasm) | ATP [cytosol] + Cadmium [cytosol] + H2O [cytosol] -> ADP [cytosol] + Cadmium [periplasm] + H+ [cytosol] + Phosphate [cytosol] | several | 3.6.3.3, 3.6.3.46 | k141_112_3 | -
CD2tpp: Cadmium (+2) transport in via permease (no H+) | Cadmium [periplasm] -> Cadmium [cytosol] | several | - | - | -
CLt3_2pp: Chloride transport out via proton antiport (2:1) (periplasm) | 2 Chloride [cytosol] + H+ [periplasm] -> 2 Chloride [periplasm] + H+ [cytosol] | several | - | k141_108_21 or k141_73_13 | -
CLtipp: Chloride ion transport in via diffusion (periplasm) | Chloride [periplasm] -> Chloride [cytosol] | several | - | - | -
COBALT2abcpp: Cobalt (Co+2) ABC transporter (periplasm) | ATP [cytosol] + Co2+ [cytosol] + H2O [cytosol] -> ADP [cytosol] + Co2+ [periplasm] + H+ [cytosol] + Phosphate [cytosol] | several | - | k141_112_3 or k141_27_32 | -
COBALT2tpp: Cobalt transport in via permease (no H+) | Co2+ [periplasm] -> Co2+ [cytosol] | several | - | k141_57_2 | -
Cobalt2abcppI: Cobalt II transport via ABC system periplasm I | ATP [cytosol] + Co2+ [periplasm] + H2O [cytosol] -> ADP [cytosol] + Co2+ [cytosol] + H+ [cytosol] + Phosphate [cytosol] | several | - | k141_27_32 or k141_60_96 | -
Kabcpp: Potassium ABC transporter (periplasm) | ATP [cytosol] + H2O [cytosol] + Potassium [periplasm] -> ADP [cytosol] + H+ [cytosol] + Potassium [cytosol] + Phosphate [cytosol] | several | 3.6.3.10, 3.6.3.12 | (k141_55_1 and k141_55_2) or (k141_55_1 and k141_55_2 and k141_55_3) or (k141_55_1 and k141_55_2 and k141_55_3 and k141_55_5) | -
Kt3pp: Potassium transport out via proton antiport (periplasm) | H+ [periplasm] + Potassium [cytosol] -> H+ [cytosol] + Potassium [periplasm] | several | - | k141_106_122 or k141_3_7 or k141_72_62 | -
Kt2pp: Potassium transport in via proton symport (periplasm) | H+ [periplasm] + Potassium [periplasm] -> H+ [cytosol] + Potassium [cytosol] | several | - | k141_108_3 or k141_5_6 or k141_74_19 or k141_74_31 | -
NI2abcpp: Nickle (Ni+2) ABC transporter (periplasm) | ATP [cytosol] + H2O [cytosol] + Nickel [cytosol] -> ADP [cytosol] + H+ [cytosol] + Nickel [periplasm] + Phosphate [cytosol] | several | 3.6.3.24 | k141_112_3 | -
NI2tpp: Nickel (+2) transport in via permease (no H+) | Nickel [periplasm] -> Nickel [cytosol] | several | - | k141_57_2 | -
NI2uabcpp: Nickel transport via ABC system (uptake, periplasm) | ATP [cytosol] + H2O [cytosol] + Nickel [periplasm] -> ADP [cytosol] + H+ [cytosol] + Nickel [cytosol] + Phosphate [cytosol] | several | 3.6.3.24 | k141_130_11 or k141_27_32 or k141_48_52 or k141_95_71 | -
ZN2abcpp: Zinc (Zn+2) ABC transporter, efflux (periplasm) | ATP [cytosol] + H2O [cytosol] + Zinc [cytosol] -> ADP [cytosol] + H+ [cytosol] + Phosphate [cytosol] + Zinc [periplasm] | several | 3.6.3.5 | k141_112_3 | -
ZNabcpp: Zinc (Zn+2) transport via ABC system (periplasm) | ATP [cytosol] + H2O [cytosol] + Zinc [periplasm] -> ADP [cytosol] + H+ [cytosol] + Phosphate [cytosol] + Zinc [cytosol] | several | 3.6.3.5 | k141_17_147 or k141_79_9 or (k141_22_150 and k141_79_9) | -

Genes: k141_99_58, k141_112_3, k141_108_21, k141_73_13, k141_27_32, k141_57_2, k141_17_41, k141_60_96, k141_128_8, k141_95_7, k141_69_41, k141_22_150, k141_27_199, k141_102_18, k141_128_9, k141_48_138, k141_59_30, k141_55_1, k141_55_2, k141_55_3, k141_55_5, k141_108_3, k141_5_6, k141_74_19, k141_74_31, k141_106_122, k141_3_7, k141_72_62, k141_72_42, k141_126_26, k141_48_52, k141_74_17, k141_17_147, k141_23_14, k141_79_9, k141_102_25, k141_123_21, k141_60_105, k141_96_26, k141_89_65, k141_130_11, k141_95_71, k141_132_36, k141_108_34, k141_126_13, k141_61_14, k141_61_15, k141_61_16, k141_73_113, k141_80_67, k141_118_8, k141_87_56